Pathway: ABC transporters - Achromobacter xylosoxidans NCTC10807
KEGG pathway axx02010
Organism: Achromobacter xylosoxidans NCTC10807 (Prokaryotes > Bacteria > Betaproteobacteria > Achromobacter)
Genes are placed on KEGG's reference pathway by orthology. The organism may not use every step.
Class: Environmental Information Processing > Membrane transport

Interactions and regulation (reference wiring, genes placed by orthology)
  Sulfate/Thiosulfate is linked to the complex of cysA_1 + cysW_3 + cysW_2 (relation type not given).
  Orthophosphate is linked to the complex of pstB_2/pstB_1 + pstA_2/pstA_1 + pstC_2/pstC_1 + pstS_4/pstS_3 (relation type not given).
  Nitrate/Nitrite/Cyanate is linked to the complex of cmpD_4/cmpD_5 + cmpB_5/cmpB_6 + nrtA_2/nrtA_3 (relation type not given).
  L-Glutamine is linked to the complex of glnQ_3 + glnP_3 + glnH_2 (relation type not given).
  Orthophosphoric monoester is linked to the complex of phnC/tcyC_5 + phnE_1/phnE_2/phnE_3 + phnD_1/phnD_2 (relation type not given).
  Capsular polysaccharide is linked to the complex of kpsM + kpsT + ERS451415_02726 [kpsE] (relation type not given).
  Lipopolysaccharide is linked to the complex of tagH + ERS451415_06052 [wzm] (relation type not given).
  Taurine is linked to the complex of cmpD_3 + ssuC_9/ssuC_6 + tauA_2/tauA_1 (relation type not given).
  Alkanesulfonate is linked to the complex of cmpD_1 group (cmpD_1, ssuB_2, ssuB_8, ssuB_6, ssuB_1, ssuB_10) + ssuC_5 group (ssuC_5, ssuC_2, ssuC_7, ssuC_8, cmpB_2, ssuC_11, ssuC_1) + ssuA_1 group (ssuA_1, ssuA_3, ERS451415_04852 [ssuA], ERS451415_00069 [ssuA], ERS451415_02111 [ssuA], ERS451415_02169 [ssuA]) (relation type not given).
  L-Glutamate/L-Aspartate is linked to the complex of artM_1 + yecS_1 + gltK + gltI_1 (relation type not given).
  Fe3+ is linked to the complex of fbpC group (fbpC, potA_5, potA_11, potA_3, potA_2, potA_6, potA_9) + modB_2 group (modB_2, potH_3, potH_5, potH_1, cysW_1, modB_3, modB_5) + futA1 group (futA1, pgtC, ERS451415_02642 [afuA], ERS451415_06175 [afuA], ERS451415_01703 [afuA], ERS451415_00626 [afuA], ERS451415_03314 [afuA], ERS451415_01322 [afuA]) (relation type not given).
  Molybdate is linked to the complex of potA_7 + modB_4 + modA (relation type not given).
  L-Cystine is linked to the complex of tcyC_4 + tcyB_2 + ERS451415_05095 [tcyA] (relation type not given).
  L-Amino acid is linked to the complex of artM_3/artM_6 + yhdY_4/yhdY_1/yhdY_3 + yecS_3/yecS_6/yhdY_4 + peb1A_3 group (peb1A_3, peb1A_1, peb1A_6, peb1A_4, peb1A_2, peb1A_5, gltI_2) (relation type not given).
  Lipoprotein is linked to the complex of lolD_4 + lolE (relation type not given).
  Putrescine is linked to the complex of ydcV_2 + potA_4 + potF + potH_2 (relation type not given).
  Lipopolysaccharide is linked to the complex of lptB_15 + lptG + lptF (relation type not given).
  Heme is linked to the complex of ccmA_1/ccmA_2 + ccmB_1/ccmB_2 + ccmC_1/ccmC_2 (relation type not given).
  Maltose/Maltodextrin is linked to ugpC_3 (relation type not given).
  Betaine/Choline/L-Proline is linked to the complex of proV + proW + proX_2/proX_1 (relation type not given).
  Galactose oligosaccharide/Cyclomaltodextrin/Maltodextrin is linked to ugpC_3 (relation type not given).
  L-Valine/L-Leucine/L-Isoleucine is linked to the complex of livF_3 group (livF_3, livF_13, livF_17, livF_4, livF_5, livF_24, livF_25, livF_9, livF_10, livF_6, livF_15, livF_7, livF_21, livF_26, livF_16, livF_8, livF_18, livF_11, livF_19, livF_22, livF_23, livF_12) + lptB_10 group (lptB_10, metN2, lptB_5, araG_1, araG_2, artM_9, araG_3, lptB_1, lptB_9, glnQ_2, lptB_7, lptB_11, lptB_2, lptB_3, cysA_4, drrA_1, lptB_6, lptB_4, lptB_12, lptB_8, rbsA_1, lptB_14, lptB_13) + livH_21 group (livH_21, livH_12, lptB_10, metN2, lptB_5, araG_1, livH_15, livH_7, livH_18, livH_28, ERS451415_00454 [livM], ERS451415_00537 [livM], ERS451415_00579 [livM], ERS451415_05940 [livM], ERS451415_01418 [livM], ERS451415_03727 [livM], ERS451415_00735 [livM], ERS451415_05315 [livM], ERS451415_06135 [livM], ERS451415_04774 [livM], ERS451415_04809 [livM], ERS451415_05620 [livM], ERS451415_04895 [livM], ERS451415_02659 [livM]) + livH_23 group (livH_23, livH_31, livH_27, livH_2, livH_19, livH_13, livH_14, livH_20, livH_21, livH_3, livH_4, livH_29, livH_30, livH_22, livH_10, livH_11, livH_9, livH_5, livH_17, livH_8, livH_12, livH_26, livH_25) + braC_11 group (braC_11, braC_17, amiC_2, braC_12, amiC_3, braC_8, braC_5, braC_6, braC_7, braC_9, amiC_6, amiC_8, braC_1, braC_2, braC_16, braC_10, braC_3, braC_4, livJ, amiC_4, braC_14, braC_13, braC_15, ERS451415_03897 [livK], ERS451415_02757 [livK], ERS451415_00129 [livK], ERS451415_00577 [livK], ERS451415_05941 [livK], ERS451415_05502 [livK], ERS451415_01420 [livK], ERS451415_00971 [livK], ERS451415_01763 [livK], ERS451415_01477 [livK], ERS451415_05565 [livK], ERS451415_02289 [livK]) (relation type not given).
  Melibiose/Raffinose/Isomaltotriose is linked to ugpC_3 (relation type not given).
  Mannitol/D-Sorbitol is linked to ugpC_3 (relation type not given).
  D-Methionine is linked to the complex of metN_1/metN_2/metN_3 + metI_1/metI_2/metI_3 + metQ_1 group (metQ_1, metQ_2, metQ_3, metQ_6, metQ_4, metQ_7, metQ_5) (relation type not given).
  Urea is linked to the complex of livF_2/livF_20/livF_14 + glnQ_4/livF_1/rbsA_2 + glnQ_4/ERS451415_00382 [urtC]/ERS451415_05062 [urtC] + livH_1/livH_24/livH_16 + amiC_1/amiC_9/amiC_7 (relation type not given).
  Sucrose/Maltose/alpha,alpha-Trehalose is linked to ugpC_3 (relation type not given).
  Glutathione is linked to the complex of gsiA_10 + gsiD_3 + gsiC_4 + gsiB_5 (relation type not given).
  Cellobiose is linked to ugpC_3 (relation type not given).
  alpha-1,5-L-Arabinobiose/alpha-1,5-L-Arabinotriose/alpha-1,5-L-Arabinotetraose is linked to ugpC_3 (relation type not given).
  Chitobiose is linked to ugpC_3 (relation type not given).
  Phospholipid is linked to the complex of ERS451415_00205 [mlaF]/ERS451415_06016 [mlaF] + mlaE_1/mlaE_2 + mlaC + mlaD/ERS451415_06015 [mlaD] (relation type not given).
  Coelichelin/Fe-enterobactin is linked to the complex of fepB/yhfQ + yfiZ_1/yfiZ_2 + yusV_1/yusV_2 + fepG_1/fepG_2 (relation type not given).
  D-Glucose/D-Mannose is linked to ugpC_3 (relation type not given).
  Adenosine/Inosine/Uridine is linked to the complex of ERS451415_04043 [bmpA]/ERS451415_00051 [bmpA] + ERS451415_00048 [nupC] + mglA + ERS451415_00049 [nupB] (relation type not given).
  D-Xylose is linked to the complex of xylG + xylH_1 + xylF (relation type not given).
  Biotin is linked to the complex of bioN + bioM + bioY (relation type not given).
  Biotin is linked to bioY (relation type not given).
  sn-Glycerol 3-phosphate is linked to the complex of ugpC_6/ugpC_2 + ycjP_4/ycjP_1 + ugpA_4/ugpA_1 + mdxE/ERS451415_00137 [ugpB] (relation type not given).
  Glycerol is linked to the complex of ugpC_4 + ycjP_3 + ugpA_3 + ERS451415_02572 [glpV] + ugpC_5 (relation type not given).

Genes
  sbp (ERS451415_01631): Sulfate starvation-induced protein 2 [K23163]
  cysW_2 (ERS451415_01632): Sulfate transport system permease protein CysW [K02046]
  cysW_3 (ERS451415_01633): Sulfate transport system permease protein CysW [K02047]
  cysA_1 (ERS451415_01634): Sulfate/thiosulfate import ATP-binding protein CysA [K02045; EC 7.3.2.3]
  nrtA_2 (ERS451415_04120): Nitrate transport protein NrtA precursor [K15576]
  nrtA_3 (ERS451415_04978): Nitrate transport protein NrtA precursor [K15576]
  cmpB_5 (ERS451415_04121): Bicarbonate transport system permease protein CmpB [K15577]
  cmpB_6 (ERS451415_04977): Bicarbonate transport system permease protein CmpB [K15577]
  cmpD_4 (ERS451415_04122): Bicarbonate transport ATP-binding protein CmpD [K15578; EC 7.3.2.4]
  cmpD_5 (ERS451415_04976): Bicarbonate transport ATP-binding protein CmpD [K15578; EC 7.3.2.4]
  tauA_2 (ERS451415_03112): Sulfate starvation-induced protein 1 [K15551]
  tauA_1 (ERS451415_02859): Sulfate starvation-induced protein 1 [K15551]
  ssuC_9 (ERS451415_03114): Putative aliphatic sulfonates transport permease protein ssuC [K15552]
  ssuC_6 (ERS451415_02858): Putative aliphatic sulfonates transport permease protein ssuC [K15552]
  cmpD_3 (ERS451415_03113): Bicarbonate transport ATP-binding protein CmpD [K10831; EC 7.6.2.7]
  ssuA_1 (ERS451415_00329): Putative aliphatic sulfonates-binding protein precursor [K15553]
  ssuA_3 (ERS451415_02938): Putative aliphatic sulfonates-binding protein precursor [K15553]
  ERS451415_04852: alkanesulfonate transporter substrate-binding subunit [K15553]
  ERS451415_00069: ABC-type taurine transport system%2C periplasmic component [K15553]
  ERS451415_02111: ABC-type taurine transport system%2C periplasmic component [K15553]
  ERS451415_02169: alkanesulfonate transporter substrate-binding subunit [K15553]
  ssuC_5 (ERS451415_02168): Putative aliphatic sulfonates transport permease protein ssuC [K15554]
  ssuC_2 (ERS451415_00331): Putative aliphatic sulfonates transport permease protein ssuC [K15554]
  ssuC_7 (ERS451415_02939): Putative aliphatic sulfonates transport permease protein ssuC [K15554]
  ssuC_8 (ERS451415_02940): Putative aliphatic sulfonates transport permease protein ssuC [K15554]
  cmpB_2 (ERS451415_02112): Bicarbonate transport system permease protein CmpB [K15554]
  ssuC_11 (ERS451415_04850): Putative aliphatic sulfonates transport permease protein ssuC [K15554]
  ssuC_1 (ERS451415_00067): Putative aliphatic sulfonates transport permease protein ssuC [K15554]
  cmpD_1 (ERS451415_02167): Bicarbonate transport ATP-binding protein CmpD [K15555; EC 7.6.2.14]
  ssuB_2 (ERS451415_00336): Aliphatic sulfonates import ATP-binding protein SsuB [K15555; EC 7.6.2.14]
  ssuB_8 (ERS451415_02941): Aliphatic sulfonates import ATP-binding protein SsuB [K15555; EC 7.6.2.14]
  ssuB_6 (ERS451415_02113): Aliphatic sulfonates import ATP-binding protein SsuB [K15555; EC 7.6.2.14]
  ssuB_1 (ERS451415_00068): Aliphatic sulfonates import ATP-binding protein SsuB [K15555; EC 7.6.2.14]
  ssuB_10 (ERS451415_04851): Aliphatic sulfonates import ATP-binding protein SsuB [K15555; EC 7.6.2.14]
  modA (ERS451415_04646): Molybdate-binding periplasmic protein precursor [K02020]
  modB_4 (ERS451415_04645): Molybdenum transport system permease protein modB [K02018]
  potA_7 (ERS451415_04644): Spermidine/putrescine import ATP-binding protein PotA [K02017; EC 7.3.2.5]
  futA1 (ERS451415_02710): Iron uptake protein A1 precursor [K02012]
  ERS451415_02642: 2-aminoethylphosphonate ABC transporter substrate-binding protein [K02012]
  ERS451415_06175: 2-aminoethylphosphonate ABC transporter substrate-binding protein [K02012]
  ERS451415_01703: 2-aminoethylphosphonate ABC transporter substrate-binding protein [K02012]
  ERS451415_00626: 2-aminoethylphosphonate ABC transporter substrate-binding protein [K02012]
  ERS451415_03314: 2-aminoethylphosphonate ABC transporter substrate-binding protein [K02012]
  pgtC (ERS451415_04835): Phosphoglycerate transport regulatory protein pgtC precursor [K02012]
  ERS451415_01322: ABC-type thiamine transport system%2C periplasmic component [K02012]
  modB_2 (ERS451415_02709): Molybdenum transport system permease protein modB [K02011]
  potH_3 (ERS451415_02643): Putrescine transport system permease protein PotH [K02011]
  potH_5 (ERS451415_06177): Putrescine transport system permease protein PotH [K02011]
  potH_1 (ERS451415_01701): Putrescine transport system permease protein PotH [K02011]
  cysW_1 (ERS451415_00625): Sulfate transport system permease protein CysW [K02011]
  modB_3 (ERS451415_03315): Molybdenum transport system permease protein modB [K02011]
  modB_5 (ERS451415_04836): Molybdenum transport system permease protein modB [K02011]
  fbpC (ERS451415_02708): Fe(3+) ions import ATP-binding protein FbpC [K02010; EC 7.2.2.7]
  potA_5 (ERS451415_02644): Spermidine/putrescine import ATP-binding protein PotA [K02010; EC 7.2.2.7]
  potA_11 (ERS451415_06176): Spermidine/putrescine import ATP-binding protein PotA [K02010; EC 7.2.2.7]
  potA_3 (ERS451415_01700): Spermidine/putrescine import ATP-binding protein PotA [K02010; EC 7.2.2.7]
  potA_2 (ERS451415_00624): Spermidine/putrescine import ATP-binding protein PotA [K02010; EC 7.2.2.7]
  potA_6 (ERS451415_03313): Spermidine/putrescine import ATP-binding protein PotA [K02010; EC 7.2.2.7]
  potA_9 (ERS451415_04837): Spermidine/putrescine import ATP-binding protein PotA [K02010; EC 7.2.2.7]
  potF (ERS451415_01876): Putrescine-binding periplasmic protein precursor [K11073]
  ydcV_2 (ERS451415_01879): Inner membrane ABC transporter permease protein ydcV [K11074]
  potH_2 (ERS451415_01878): Putrescine transport system permease protein PotH [K11075]
  potA_4 (ERS451415_01877): Spermidine/putrescine import ATP-binding protein PotA [K11076; EC 7.6.2.16]
  proX_2 (ERS451415_04682): Glycine betaine-binding periplasmic protein precursor [K02002]
  proX_1 (ERS451415_01417): Glycine betaine-binding periplasmic protein precursor [K02002]
  proW (ERS451415_04681): Glycine betaine/L-proline transport system permease protein proW [K02001]
  proV (ERS451415_04680): Glycine betaine/L-proline transport ATP-binding protein ProV [K02000; EC 7.6.2.9]
  ugpC_3 (ERS451415_00570): sn-glycerol-3-phosphate import ATP-binding protein UgpC [K10112; EC 7.5.2.-]
  mlaC (ERS451415_00201): Probable phospholipid-binding protein mlaC precursor [K07323]
  mlaD (ERS451415_00203): Probable phospholipid ABC transporter-binding protein mlaD [K02067]
  ERS451415_06015: virulence factor Mce family protein [K02067]
  mlaE_1 (ERS451415_00204): Probable phospholipid ABC transporter permease protein mlaE [K02066]
  mlaE_2 (ERS451415_06017): Probable phospholipid ABC transporter permease protein mlaE [K02066]
  ERS451415_00205: Uncharacterized ABC transporter ATP-binding protein HI_1087 [K02065]
  ERS451415_06016: Uncharacterized ABC transporter ATP-binding protein HI_1087 [K02065]
  ERS451415_04043: Basic membrane protein [K07335]
  ERS451415_00051: Purine-binding protein BAB2_0673 precursor [K07335]
  ERS451415_00049: beta-methylgalactoside transporter inner membrane component [K23535]
  ERS451415_00048: ABC-type uncharacterized transport system%2C permease component [K23536]
  mglA (ERS451415_00050): Galactose/methyl galactoside import ATP-binding protein MglA [K23537]
  xylF (ERS451415_04673): D-xylose-binding periplasmic protein precursor [K10543]
  xylH_1 (ERS451415_04675): Xylose transport system permease protein xylH [K10544]
  xylG (ERS451415_04674): Xylose import ATP-binding protein XylG [K10545; EC 7.5.2.10]
  ERS451415_02572: Bacterial extracellular solute-binding protein [K17321]
  ugpA_3 (ERS451415_02569): sn-glycerol-3-phosphate transport system permease protein ugpA [K17322]
  ycjP_3 (ERS451415_02570): Inner membrane ABC transporter permease protein ycjP [K17323]
  ugpC_4 (ERS451415_02567): sn-glycerol-3-phosphate import ATP-binding protein UgpC [K17324]
  ugpC_5 (ERS451415_02568): sn-glycerol-3-phosphate import ATP-binding protein UgpC [K17325]
  mdxE (ERS451415_02738): Maltodextrin-binding protein mdxE precursor [K05813]
  ERS451415_00137: glycerol-3-phosphate transporter periplasmic binding protein [K05813]
  ugpA_4 (ERS451415_02737): sn-glycerol-3-phosphate transport system permease protein ugpA [K05814]
  ugpA_1 (ERS451415_00136): sn-glycerol-3-phosphate transport system permease protein ugpA [K05814]
  ycjP_4 (ERS451415_02736): Inner membrane ABC transporter permease protein ycjP [K05815]
  ycjP_1 (ERS451415_00135): Inner membrane ABC transporter permease protein ycjP [K05815]
  ugpC_6 (ERS451415_02735): sn-glycerol-3-phosphate import ATP-binding protein UgpC [K05816; EC 7.6.2.10]
  ugpC_2 (ERS451415_00138): sn-glycerol-3-phosphate import ATP-binding protein UgpC [K05816; EC 7.6.2.10]
  pstS_4 (ERS451415_05758): Phosphate-binding protein pstS precursor [K02040]
  pstS_3 (ERS451415_04822): Phosphate-binding protein pstS precursor [K02040]
  pstC_2 (ERS451415_05757): Phosphate transport system permease protein pstC [K02037]
  pstC_1 (ERS451415_04821): Phosphate transport system permease protein pstC [K02037]
  pstA_2 (ERS451415_05756): Phosphate transport system permease protein pstA [K02038]
  pstA_1 (ERS451415_04820): Phosphate transport system permease protein pstA [K02038]
  pstB_2 (ERS451415_05755): Phosphate import ATP-binding protein PstB [K02036; EC 7.3.2.1]
  pstB_1 (ERS451415_04819): Phosphate import ATP-binding protein PstB [K02036; EC 7.3.2.1]
  phnD_1 (ERS451415_04931): Phosphate-import protein phnD precursor [K02044]
  phnD_2 (ERS451415_05330): Phosphate-import protein phnD precursor [K02044]
  phnE_1 (ERS451415_04930): Phosphate-import permease protein phnE [K02042]
  phnE_2 (ERS451415_05332): Phosphate-import permease protein phnE [K02042]
  phnE_3 (ERS451415_05333): Phosphate-import permease protein phnE [K02042]
  phnC (ERS451415_04932): Phosphate-import ATP-binding protein PhnC [K02041; EC 7.3.2.2]
  tcyC_5 (ERS451415_05331): L-cystine import ATP-binding protein TcyC [K02041; EC 7.3.2.2]
  glnH_2 (ERS451415_02673): Glutamine-binding periplasmic protein precursor [K10036]
  glnP_3 (ERS451415_02674): Glutamine transport system permease protein glnP [K10037]
  glnQ_3 (ERS451415_02675): Glutamine transport ATP-binding protein GlnQ [K10038; EC 7.4.2.1]
  gltI_1 (ERS451415_00014): Glutamate/aspartate periplasmic-binding protein precursor [K10001]
  gltK (ERS451415_00016): Glutamate/aspartate transport system permease protein gltK [K10002]
  yecS_1 (ERS451415_00015): Inner membrane amino-acid ABC transporter permease protein yecS [K10003]
  artM_1 (ERS451415_00017): Arginine transport ATP-binding protein ArtM [K10004; EC 7.4.2.1]
  peb1A_3 (ERS451415_04899): PEB1 [K09969]
  peb1A_1 (ERS451415_00528): PEB1 [K09969]
  peb1A_6 (ERS451415_05870): PEB1 [K09969]
  peb1A_4 (ERS451415_05182): PEB1 [K09969]
  peb1A_2 (ERS451415_02923): PEB1 [K09969]
  peb1A_5 (ERS451415_05562): PEB1 [K09969]
  gltI_2 (ERS451415_03049): Glutamate/aspartate periplasmic-binding protein precursor [K09969]
  yecS_3 (ERS451415_00529): Inner membrane amino-acid ABC transporter permease protein yecS [K09970]
  yecS_6 (ERS451415_02922): Inner membrane amino-acid ABC transporter permease protein yecS [K09970]
  yhdY_4 (ERS451415_03050): Inner membrane amino-acid ABC transporter permease protein yhdY [K09970, K09971]
  yhdY_1 (ERS451415_00530): Inner membrane amino-acid ABC transporter permease protein yhdY [K09971]
  yhdY_3 (ERS451415_02921): Inner membrane amino-acid ABC transporter permease protein yhdY [K09971]
  artM_3 (ERS451415_00531): Arginine transport ATP-binding protein ArtM [K09972; EC 7.4.2.1]
  artM_6 (ERS451415_02920): Arginine transport ATP-binding protein ArtM [K09972; EC 7.4.2.1]
  ERS451415_05095: Probable amino-acid ABC transporter-binding protein HI_1080 precursor [K02424]
  tcyB_2 (ERS451415_05096): L-cystine transport system permease protein tcyB [K10009]
  tcyC_4 (ERS451415_05097): L-cystine import ATP-binding protein TcyC [K10010; EC 7.4.2.1]
  braC_11 (ERS451415_04893): Leucine-%2C isoleucine-%2C valine-%2C threonine-%2C and alanine-binding protein precursor [K01999]
  braC_17 (ERS451415_06131): Leucine-%2C isoleucine-%2C valine-%2C threonine-%2C and alanine-binding protein precursor [K01999]
  amiC_2 (ERS451415_00388): Aliphatic amidase expression-regulating protein [K01999]
  braC_12 (ERS451415_04982): Leucine-%2C isoleucine-%2C valine-%2C threonine-%2C and alanine-binding protein precursor [K01999]
  amiC_3 (ERS451415_00452): Aliphatic amidase expression-regulating protein [K01999]
  ERS451415_03897: Receptor family ligand binding region [K01999]
  braC_8 (ERS451415_03911): Leucine-%2C isoleucine-%2C valine-%2C threonine-%2C and alanine-binding protein precursor [K01999]
  braC_5 (ERS451415_02657): Leucine-%2C isoleucine-%2C valine-%2C threonine-%2C and alanine-binding protein precursor [K01999]
  braC_6 (ERS451415_02730): Leucine-%2C isoleucine-%2C valine-%2C threonine-%2C and alanine-binding protein precursor [K01999]
  braC_7 (ERS451415_02741): Leucine-%2C isoleucine-%2C valine-%2C threonine-%2C and alanine-binding protein precursor [K01999]
  ERS451415_02757: urea ABC transporter%2C urea binding protein [K01999]
  braC_9 (ERS451415_04291): Leucine-%2C isoleucine-%2C valine-%2C threonine-%2C and alanine-binding protein precursor [K01999]
  ERS451415_00129: leucine ABC transporter subunit substrate-binding protein LivK [K01999]
  amiC_6 (ERS451415_03181): Aliphatic amidase expression-regulating protein [K01999]
  amiC_8 (ERS451415_04687): Aliphatic amidase expression-regulating protein [K01999]
  braC_1 (ERS451415_00539): Leucine-%2C isoleucine-%2C valine-%2C threonine-%2C and alanine-binding protein precursor [K01999]
  ERS451415_00577: leucine ABC transporter subunit substrate-binding protein LivK [K01999]
  braC_2 (ERS451415_00595): Leucine-%2C isoleucine-%2C valine-%2C threonine-%2C and alanine-binding protein precursor [K01999]
  braC_16 (ERS451415_05930): Leucine-%2C isoleucine-%2C valine-%2C threonine-%2C and alanine-binding protein precursor [K01999]
  ERS451415_05941: Uncharacterised protein [K01999]
  braC_10 (ERS451415_04772): Leucine-%2C isoleucine-%2C valine-%2C threonine-%2C and alanine-binding protein precursor [K01999]
  ERS451415_05502: leucine ABC transporter subunit substrate-binding protein LivK [K01999]
  braC_3 (ERS451415_00666): Leucine-%2C isoleucine-%2C valine-%2C threonine-%2C and alanine-binding protein precursor [K01999]
  braC_4 (ERS451415_01410): Leucine-%2C isoleucine-%2C valine-%2C threonine-%2C and alanine-binding protein precursor [K01999]
  ERS451415_01420: leucine ABC transporter subunit substrate-binding protein LivK [K01999]
  ERS451415_00971: Receptor family ligand binding region [K01999]
  ERS451415_01763: leucine ABC transporter subunit substrate-binding protein LivK [K01999]
  ERS451415_01477: urea ABC transporter%2C urea binding protein [K01999]
  ERS451415_05565: leucine ABC transporter subunit substrate-binding protein LivK [K01999]
  livJ (ERS451415_03726): Leu/Ile/Val-binding protein precursor [K01999]
  amiC_4 (ERS451415_00737): Aliphatic amidase expression-regulating protein [K01999]
  braC_14 (ERS451415_05618): Leucine-%2C isoleucine-%2C valine-%2C threonine-%2C and alanine-binding protein precursor [K01999]
  ERS451415_02289: urea ABC transporter%2C urea binding protein [K01999]
  braC_13 (ERS451415_05313): Leucine-%2C isoleucine-%2C valine-%2C threonine-%2C and alanine-binding protein precursor [K01999]
  braC_15 (ERS451415_05653): Leucine-%2C isoleucine-%2C valine-%2C threonine-%2C and alanine-binding protein precursor [K01999]
  livH_23 (ERS451415_04894): LIV-I protein H [K01997]
  livH_31 (ERS451415_06134): LIV-I protein H [K01997]
  livH_27 (ERS451415_05654): LIV-I protein H [K01997]
  livH_2 (ERS451415_00453): LIV-I protein H [K01997]
  livH_19 (ERS451415_03910): LIV-I protein H [K01997]
  livH_13 (ERS451415_02658): LIV-I protein H [K01997]
  livH_14 (ERS451415_02742): LIV-I protein H [K01997]
  livH_20 (ERS451415_04292): LIV-I protein H [K01997]
  livH_21 (ERS451415_04688): LIV-I protein H [K01997, K01998]
  livH_3 (ERS451415_00538): LIV-I protein H [K01997]
  livH_4 (ERS451415_00578): LIV-I protein H [K01997]
  livH_29 (ERS451415_05931): LIV-I protein H [K01997]
  livH_30 (ERS451415_05939): LIV-I protein H [K01997]
  livH_22 (ERS451415_04773): LIV-I protein H [K01997]
  livH_10 (ERS451415_01411): LIV-I protein H [K01997]
  livH_11 (ERS451415_01419): LIV-I protein H [K01997]
  livH_9 (ERS451415_00970): LIV-I protein H [K01997]
  livH_5 (ERS451415_00667): LIV-I protein H [K01997]
  livH_17 (ERS451415_03728): LIV-I protein H [K01997]
  livH_8 (ERS451415_00736): LIV-I protein H [K01997]
  livH_12 (ERS451415_01768): LIV-I protein H [K01997, K01998]
  livH_26 (ERS451415_05619): LIV-I protein H [K01997]
  livH_25 (ERS451415_05314): LIV-I protein H [K01997]
  lptB_10 (ERS451415_04293): Lipopolysaccharide export system ATP-binding protein LptB [K01995, K01998]
  metN2 (ERS451415_05932): Methionine import ATP-binding protein MetN 2 [K01995, K01998]
  lptB_5 (ERS451415_01412): Lipopolysaccharide export system ATP-binding protein LptB [K01995, K01998]
  araG_1 (ERS451415_00969): Arabinose import ATP-binding protein AraG [K01995, K01998]
  ERS451415_00454: leucine/isoleucine/valine transporter permease subunit [K01998]
  livH_15 (ERS451415_02743): LIV-I protein H [K01998]
  ERS451415_00537: leucine/isoleucine/valine transporter permease subunit [K01998]
  ERS451415_00579: leucine/isoleucine/valine transporter permease subunit [K01998]
  ERS451415_05940: leucine/isoleucine/valine transporter permease subunit [K01998]
  ERS451415_01418: leucine/isoleucine/valine transporter permease subunit [K01998]
  livH_7 (ERS451415_00669): LIV-I protein H [K01998]
  ERS451415_03727: leucine/isoleucine/valine transporter permease subunit [K01998]
  ERS451415_00735: leucine/isoleucine/valine transporter permease subunit [K01998]
  ERS451415_05315: leucine/isoleucine/valine transporter permease subunit [K01998]
  ERS451415_06135: leucine/isoleucine/valine transporter permease subunit [K01998]
  livH_18 (ERS451415_03909): LIV-I protein H [K01998]
  ERS451415_04774: leucine/isoleucine/valine transporter permease subunit [K01998]
  ERS451415_04809: leucine/isoleucine/valine transporter permease subunit [K01998]
  ERS451415_05620: leucine/isoleucine/valine transporter permease subunit [K01998]
  ERS451415_04895: leucine/isoleucine/valine transporter permease subunit [K01998]
  livH_28 (ERS451415_05655): LIV-I protein H [K01998]
  ERS451415_02659: leucine/isoleucine/valine transporter permease subunit [K01998]
  araG_2 (ERS451415_04896): Arabinose import ATP-binding protein AraG [K01995]
  artM_9 (ERS451415_06132): Arginine transport ATP-binding protein ArtM [K01995]
  araG_3 (ERS451415_05656): Arabinose import ATP-binding protein AraG [K01995]
  lptB_1 (ERS451415_00455): Lipopolysaccharide export system ATP-binding protein LptB [K01995]
  lptB_9 (ERS451415_03908): Lipopolysaccharide export system ATP-binding protein LptB [K01995]
  glnQ_2 (ERS451415_02660): Glutamine transport ATP-binding protein GlnQ [K01995]
  lptB_7 (ERS451415_02744): Lipopolysaccharide export system ATP-binding protein LptB [K01995]
  lptB_11 (ERS451415_04689): Lipopolysaccharide export system ATP-binding protein LptB [K01995]
  lptB_2 (ERS451415_00536): Lipopolysaccharide export system ATP-binding protein LptB [K01995]
  lptB_3 (ERS451415_00580): Lipopolysaccharide export system ATP-binding protein LptB [K01995]
  cysA_4 (ERS451415_05938): Sulfate/thiosulfate import ATP-binding protein CysA [K01995]
  drrA_1 (ERS451415_01422): Daunorubicin/doxorubicin resistance ATP-binding protein DrrA [K01995]
  lptB_6 (ERS451415_01766): Lipopolysaccharide export system ATP-binding protein LptB [K01995]
  lptB_4 (ERS451415_00670): Lipopolysaccharide export system ATP-binding protein LptB [K01995]
  lptB_12 (ERS451415_04775): Lipopolysaccharide export system ATP-binding protein LptB [K01995]
  lptB_8 (ERS451415_03729): Lipopolysaccharide export system ATP-binding protein LptB [K01995]
  rbsA_1 (ERS451415_00739): Ribose import ATP-binding protein RbsA [K01995]
  lptB_14 (ERS451415_05621): Lipopolysaccharide export system ATP-binding protein LptB [K01995]
  lptB_13 (ERS451415_05316): Lipopolysaccharide export system ATP-binding protein LptB [K01995]
  livF_3 (ERS451415_00456): LIV-I protein F [K01996]
  livF_13 (ERS451415_02745): LIV-I protein F [K01996]
  livF_17 (ERS451415_04294): LIV-I protein F [K01996]
  livF_4 (ERS451415_00535): LIV-I protein F [K01996]
  livF_5 (ERS451415_00581): LIV-I protein F [K01996]
  livF_24 (ERS451415_05933): LIV-I protein F [K01996]
  livF_25 (ERS451415_05942): LIV-I protein F [K01996]
  livF_9 (ERS451415_01413): LIV-I protein F [K01996]
  livF_10 (ERS451415_01421): LIV-I protein F [K01996]
  livF_6 (ERS451415_00671): LIV-I protein F [K01996]
  livF_15 (ERS451415_03725): LIV-I protein F [K01996]
  livF_7 (ERS451415_00738): LIV-I protein F [K01996]
  livF_21 (ERS451415_05317): LIV-I protein F [K01996]
  livF_26 (ERS451415_06133): LIV-I protein F [K01996]
  livF_16 (ERS451415_03907): LIV-I protein F [K01996]
  livF_8 (ERS451415_00968): LIV-I protein F [K01996]
  livF_18 (ERS451415_04776): LIV-I protein F [K01996]
  livF_11 (ERS451415_01767): LIV-I protein F [K01996]
  livF_19 (ERS451415_04897): LIV-I protein F [K01996]
  livF_22 (ERS451415_05622): LIV-I protein F [K01996]
  livF_23 (ERS451415_05657): LIV-I protein F [K01996]
  livF_12 (ERS451415_02661): LIV-I protein F [K01996]
  metQ_1 (ERS451415_00327): D-methionine-binding lipoprotein metQ precursor [K02073]
  metQ_2 (ERS451415_00335): D-methionine-binding lipoprotein metQ precursor [K02073]
  metQ_3 (ERS451415_00835): D-methionine-binding lipoprotein metQ precursor [K02073]
  metQ_6 (ERS451415_05676): D-methionine-binding lipoprotein metQ precursor [K02073]
  metQ_4 (ERS451415_02760): D-methionine-binding lipoprotein metQ precursor [K02073]
  metQ_7 (ERS451415_05908): D-methionine-binding lipoprotein metQ precursor [K02073]
  metQ_5 (ERS451415_04058): D-methionine-binding lipoprotein metQ precursor [K02073]
  metI_1 (ERS451415_00334): D-methionine transport system permease protein metI [K02072]
  metI_2 (ERS451415_00834): D-methionine transport system permease protein metI [K02072]
  metI_3 (ERS451415_04056): D-methionine transport system permease protein metI [K02072]
  metN_1 (ERS451415_00333): Methionine import ATP-binding protein MetN [K02071]
  metN_2 (ERS451415_00833): Methionine import ATP-binding protein MetN [K02071]
  metN_3 (ERS451415_04057): Methionine import ATP-binding protein MetN [K02071]
  amiC_1 (ERS451415_00380): Aliphatic amidase expression-regulating protein [K11959]
  amiC_9 (ERS451415_05060): Aliphatic amidase expression-regulating protein [K11959]
  amiC_7 (ERS451415_03185): Aliphatic amidase expression-regulating protein [K11959]
  livH_1 (ERS451415_00381): LIV-I protein H [K11960]
  livH_24 (ERS451415_05061): LIV-I protein H [K11960]
  livH_16 (ERS451415_03184): LIV-I protein H [K11960]
  ERS451415_00382: leucine/isoleucine/valine transporter permease subunit [K11961]
  ERS451415_05062: leucine/isoleucine/valine transporter permease subunit [K11961]
  glnQ_4 (ERS451415_03183): Glutamine transport ATP-binding protein GlnQ [K11961, K11962]
  livF_1 (ERS451415_00383): LIV-I protein F [K11962]
  rbsA_2 (ERS451415_05063): Ribose import ATP-binding protein RbsA [K11962]
  livF_2 (ERS451415_00384): LIV-I protein F [K11963]
  livF_20 (ERS451415_05064): LIV-I protein F [K11963]
  livF_14 (ERS451415_03182): LIV-I protein F [K11963]
  gsiB_5 (ERS451415_01501): Glutathione-binding protein gsiB precursor [K13889]
  gsiC_4 (ERS451415_01502): Glutathione transport system permease protein gsiC [K13890]
  gsiD_3 (ERS451415_01503): Glutathione transport system permease protein gsiD [K13891]
  gsiA_10 (ERS451415_01500): Glutathione import ATP-binding protein GsiA [K13892]
  fepB (ERS451415_00253): Ferrienterobactin-binding periplasmic protein precursor [K23185]
  yhfQ (ERS451415_02975): Putative ABC transporter substrate-binding lipoprotein yhfQ precursor [K25286]
  yfiZ_1 (ERS451415_00254): Probable siderophore transport system permease protein yfiZ precursor [K23186]
  yfiZ_2 (ERS451415_02976): Probable siderophore transport system permease protein yfiZ precursor [K23186]
  fepG_1 (ERS451415_00255): Ferric enterobactin transport system permease protein fepG [K23187]
  fepG_2 (ERS451415_02977): Ferric enterobactin transport system permease protein fepG [K23187]
  yusV_1 (ERS451415_00256): Probable siderophore transport system ATP-binding protein YusV [K23188; EC 7.2.2.17, 7.2.2.-]
  yusV_2 (ERS451415_02978): Probable siderophore transport system ATP-binding protein YusV [K23188; EC 7.2.2.17, 7.2.2.-]
  bioY (ERS451415_01409): Biotin ECF transporter S component BioY [K03523]
  bioN (ERS451415_01408): Energy-coupling factor transporter transmembrane protein BioN [K16783]
  bioM (ERS451415_01407): Biotin transport ATP-binding protein BioM [K16784; EC 7.6.2.-]
  ERS451415_02726: Vi polysaccharide export inner membrane protein VexD [K10107]
  kpsM (ERS451415_02724): Polysialic acid transport protein kpsM [K09688]
  kpsT (ERS451415_02725): Polysialic acid transport ATP-binding protein KpsT [K09689; EC 7.6.2.12]
  ERS451415_06052: ABC-2 type transporter [K09690]
  tagH (ERS451415_06051): Teichoic acids export ATP-binding protein TagH [K09691; EC 7.5.2.14]
  lolE (ERS451415_03711): Lipoprotein-releasing system transmembrane protein lolE [K09808]
  lolD_4 (ERS451415_03710): Lipoprotein-releasing system ATP-binding protein LolD [K09810; EC 7.6.2.-]
  ERS451415_02235: heme exporter protein CcmD [K02196]
  ccmC_1 (ERS451415_02236): Cytochrome c-type biogenesis protein CcmC [K02195]
  ccmC_2 (ERS451415_02252): Cytochrome c-type biogenesis protein CcmC [K02195]
  ccmB_1 (ERS451415_02237): Cytochrome c-type biogenesis protein CcmB [K02194]
  ccmB_2 (ERS451415_02253): Cytochrome c-type biogenesis protein CcmB [K02194]
  ccmA_1 (ERS451415_02238): Cytochrome c biogenesis ATP-binding export protein CcmA [K02193; EC 7.6.2.5]
  ccmA_2 (ERS451415_02254): Cytochrome c biogenesis ATP-binding export protein CcmA [K02193; EC 7.6.2.5]
  lptF (ERS451415_01475): Lipopolysaccharide export system permease protein lptF [K07091]
  lptG (ERS451415_00620): Lipopolysaccharide export system permease protein lptG [K11720]
  lptB_15 (ERS451415_05893): Lipopolysaccharide export system ATP-binding protein LptB [K06861; EC 7.5.2.5]
  ERS451415_04445: ABC-type transport system involved in multi-copper enzyme maturation%2C permease component [K19341]
  drrA_2 (ERS451415_04444): Daunorubicin/doxorubicin resistance ATP-binding protein DrrA [K19340]
  ftsX (ERS451415_00526): Cell division protein FtsX [K09811]
  ftsE (ERS451415_00527): Cell division ATP-binding protein FtsE [K09812]
  irtA_1 (ERS451415_01181): Iron import ATP-binding/permease protein IrtA [K14698; EC 7.-.-.-]
  irtA_2 (ERS451415_01271): Iron import ATP-binding/permease protein IrtA [K14698; EC 7.-.-.-]
  irtA_3 (ERS451415_05255): Iron import ATP-binding/permease protein IrtA [K14698; EC 7.-.-.-]
  irtB_1 (ERS451415_01180): Iron import ATP-binding/permease protein IrtB [K14699; EC 7.-.-.-]
  irtB_2 (ERS451415_01270): Iron import ATP-binding/permease protein IrtB [K14699; EC 7.-.-.-]
  ERS451415_05256: Putative multidrug export ATP-binding/permease protein SAV1866 [K14699; EC 7.-.-.-]
  msbA (ERS451415_01905): Lipid A export ATP-binding/permease protein MsbA [K11085; EC 7.5.2.6]
  ERS451415_02119: Putative multidrug export ATP-binding/permease protein SAV1866 [K24821]
  ERS451415_04384: Putative multidrug export ATP-binding/permease protein SAV1866 [K18893]
  apxIB (ERS451415_02025): RTX-I toxin determinant B [K12541]
  prsD_2 (ERS451415_05540): Type I secretion system ATP-binding protein PrsD [K12536]
  prsD_1 (ERS451415_01187): Type I secretion system ATP-binding protein PrsD [K12536]
  ERS451415_05882: Probable ABC transporter ATP-binding protein HI_0664 [K16012]
  cydD (ERS451415_05883): ATP-binding/permease protein CydD [K16013]
  ERS451415_02312: Putative multidrug export ATP-binding/permease protein SAV1866 [K16014]
  macB_1 (ERS451415_00941): Macrolide export ATP-binding/permease protein MacB [K05685; EC 7.6.2.-]
  yddA (ERS451415_04046): CDS102 [K02471]
